One subsystem of 16bestgem Phaeodactylum tricornutum, a genome-scale metabolic model of Phaeodactylum tricornutum: 3 reactions and 4 genes.

reaction | equation | compartment | EC | gene rule | PMID
ATP:acetate phosphotransferase | ATP + acetate <=> ADP + acetyl phosphate | cytosol | - | PHATRDRAFT_36256 | -
Acetyl-CoA:orthophosphate acetyltransferase | phosphate + acetyl-CoA <=> acetyl phosphate + coenzyme A | cytosol | - | PHATRDRAFT_50625 and PHATRDRAFT_48580 | -
Butanoyl-CoA:acetate CoA-transferase | butanoyl-CoA + acetate <=> butanoate + acetyl-CoA | cytosol | - | PHATRDRAFT_21350 | -

Subsystem: gallate degradation III (anaerobic)